AGORA 1.03 Lactobacillus reuteri F275, JCM 1112: Cholesterol metabolism
Organism: Lactobacillus reuteri F275, JCM 1112
4 reactions and 2 genes.

1. Dimethylallyltranstransferase, EC 2.5.1.1
   Dimethylallyl diphosphate + Isopentenyl diphosphate -> Geranyl diphosphate + Diphosphate  (cytosol)
   Genes: 557433.3.peg.1228

2. Geranyltranstransferase, EC 2.5.1.10
   Geranyl diphosphate + Isopentenyl diphosphate -> Farnesyl diphosphate + Diphosphate  (cytosol)
   Genes: 557433.3.peg.1228

3. Farnesyltranstransferase, EC 2.5.1.29
   Farnesyl diphosphate + Isopentenyl diphosphate -> 2-trans,6-trans,10-trans-geranylgeranyl diphosphate(3-) + Diphosphate  (cytosol)
   Genes: 557433.3.peg.1129

4. (R)-Mevalonate:NADP+ Oxidoreductase (Coa Acylating)
   CoA + (R)-mevalonate + 2 NADP+ <-> 2 H+ + Hydroxymethylglutaryl-CoA + 2 NADPH  (cytosol)

Genes: 557433.3.peg.1228, 557433.3.peg.1129